Arginine and proline metabolism in Klebsiella pneumoniae subsp. pneumoniae 1084
Subsystem of Path2Models BMID000000142141, a genome-scale metabolic model of Klebsiella pneumoniae subsp. pneumoniae 1084. It holds 57 reactions and 52 genes.
The model assigns no subsystems; reactions are grouped by the KEGG pathway of their KEGG reaction, so a group may be only a fragment of its pathway. Arrows are two-way because the pipeline did not curate directions.

- H(+) + L-glutamine zwitterion + ADP + phosphate <-> NH4(+) + ATP + L-glutamate in the intracellular. L-Glutamate:ammonia ligase (ADP-forming) (EC 6.3.1.2), encoded by A79E_5011 or A79E_2592.
- H2O + NAD(+) + L-glutamate <-> H(+) + NADH(2-) + NH4(+) + 2-oxoglutarate in the intracellular. L-glutamate:NAD+ oxidoreductase (deaminating) (EC 1.4.1.2, 1.4.1.3, 1.4.1.4), encoded by A79E_2747 or A79E_2977 or A79E_0488 or A79E_0489.
- H2O + NADP(+) + L-glutamate <-> H(+) + NH4(+) + 2-oxoglutarate + NADPH in the intracellular. L-Glutamate:NADP+ oxidoreductase (deaminating) (EC 1.4.1.13, 1.4.1.2, 1.4.1.3, 1.4.1.4), encoded by A79E_2747 or A79E_2977 or A79E_0488 or A79E_0489.
- 2-oxoglutarate + N(2)-acetyl-L-ornithine zwitterion <-> 2-acetamido-5-oxopentanoate + L-glutamate in the intracellular. N2-Acetyl-L-ornithine:2-oxoglutarate aminotransferase (EC 2.6.1.11), encoded by A79E_0366.
- H(+) + N-acetyl-L-gamma-glutamyl phosphate(3-) + NADPH <-> 2-acetamido-5-oxopentanoate + NADP(+) + phosphate in the intracellular. N-acetyl-L-glutamate-5-semialdehyde:NADP+ 5-oxidoreductase (phosphrylating) (EC 1.2.1.38), encoded by A79E_4941.
- 2 H2O + (S)-1-pyrroline-5-carboxylate + NADP(+) <-> H(+) + NADPH + L-glutamate in the intracellular. (S)-1-pyrroline-5-carboxylate:NADP+ oxidoreductase (EC 1.5.1.12), encoded by A79E_3191.
- H2O + L-glutamine zwitterion <-> NH4(+) + L-glutamate in the intracellular. L-Glutamine amidohydrolase (EC 1.4.1.13, 1.4.7.1, 3.5.1.2, 3.5.1.38, 4.3.3.6, 6.3.5.4, 6.3.5.5), encoded by A79E_2592 or A79E_5011.
- 2 H2O + (S)-1-pyrroline-5-carboxylate + NAD(+) <-> H(+) + NADH(2-) + L-glutamate in the intracellular. (S)-1-pyrroline-5-carboxylate:NAD+ oxidoreductase (EC 1.5.1.-, 1.5.1.12), encoded by A79E_3191.
- H(+) + CoA + N-acetyl-L-glutamate(2-) <-> acetyl-CoA(4-) + L-glutamate in the intracellular. acetyl-CoA:L-glutamate N-acetyltransferase (EC 2.1.4.1, 2.3.1.1), encoded by A79E_0884.
- H(+) + N-acetylputrescinium + CoA <-> putrescine + acetyl-CoA(4-) in the intracellular. acetyl-CoA:putrescine N-acetyltransferase (EC 2.3.1.57), encoded by A79E_2653.
- H(+) + spermidine(3+) + 5'-S-methyl-5'-thioadenosine <-> putrescine + S-adenosylmethioninaminium in the intracellular. S-adenosylmethioninamine:putrescine 3-aminopropyltransferase (EC 2.5.1.16), encoded by A79E_4171.
- H(+) + S-adenosyl-L-methionine <-> CO(2) + S-adenosylmethioninaminium in the intracellular. S-adenosyl-L-methionine carboxy-lyase [(5-deoxy-5-adenosyl)(3-aminopropyl)methylsulfonium-forming] (EC 4.1.1.50), encoded by A79E_4172.
- H(+) + 5'-S-methyl-5'-thioadenosine + spermine(4+) <-> spermidine(3+) + S-adenosylmethioninaminium in the intracellular. S-adenosylmethioninamine:spermidine 3-aminopropyltransferase (EC 2.5.1.16, 2.5.1.22), encoded by A79E_4171.
- 2 H(+) + urea + H2O <-> CO(2) + 2 NH4(+) in the intracellular. Urea amidohydrolase (EC 3.5.1.5), encoded by A79E_0652 or A79E_0653 or A79E_0654.
- 2 H(+) + carbamoyl phosphate(2-) + ADP <-> CO(2) + NH4(+) + ATP in the intracellular. ATP:carbamate phosphotransferase (EC 2.7.2.2), encoded by A79E_3786.
- H(+) + L-argininium(1+) <-> CO(2) + agmatinium(2+) in the intracellular. L-arginine carboxy-lyase (agmatine-forming) (EC 4.1.1.19), encoded by A79E_0745.
- H2O + agmatinium(2+) <-> urea + putrescine in the intracellular. Agmatine amidinohydrolase (EC 3.5.3.11), encoded by A79E_0746.
- H(+) + L-ornithinium(1+) <-> putrescine + CO(2) in the intracellular. L-ornithine carboxy-lyase (putrescine-forming) (EC 4.1.1.17), encoded by A79E_0719.
- 2 H(+) + N(2)-(3-carboxylatopropionyl)-L-arginine(1-) + 2 H2O <-> N(2)-succinyl-L-ornithinate(1-) + CO(2) + 2 NH4(+) in the intracellular. N2-succinyl-L-arginine iminohydrolase (decarboxylating) (EC 2.6.1.69, 3.5.3.23), encoded by A79E_2742 or A79E_2963.
- 3 H(+) + carbamoyl phosphate(2-) + 2 ADP + phosphate <-> CO(2) + NH4(+) + H2O + 2 ATP in the intracellular. Carbon-dioxide:ammonia ligase (ADP-forming,carbamate-phosphorylating) (EC 6.3.4.16), encoded by A79E_3786.
- H2O + 4-guanidiniumylbutanamide(1+) <-> 4-guanidinobutanoic acid zwitterion + NH4(+) in the intracellular. 4-Guanidinobutanamide amidohydrolase (EC 3.5.1.4), encoded by A79E_1673.
- gamma-L-glutamylputrescinium(1+) + H2O + dioxygen <-> gamma-glutamyl-gamma-aminobutyraldehyde + NH4(+) + hydrogen peroxide in the intracellular. R07415 (EC 1.4.3.-), encoded by A79E_3216 or A79E_3715.
- H(+) + H(+) + NADH(2-) + 4-(L-gamma-glutamylamino)butanoate <-> gamma-glutamyl-gamma-aminobutyraldehyde + H2O + NAD(+) in the intracellular. R07417 (EC 1.2.1.-), encoded by A79E_3215.
- 2 H(+) + 4-(L-gamma-glutamylamino)butanoate + NADPH <-> gamma-glutamyl-gamma-aminobutyraldehyde + H2O + NADP(+) in the intracellular. R07418 (EC 1.2.1.-), encoded by A79E_3215.
- 2 H(+) + (S)-1-pyrroline-5-carboxylate + NADPH <-> L-proline + NADP(+) in the intracellular. L-Proline:NADP+ 5-oxidoreductase (EC 1.5.1.2), encoded by A79E_3956 or A79E_3191.
- H(+) + H(+) + NADPH + 1-pyrroline-3-hydroxy-5-carboxylate <-> NADP(+) + trans-4-hydroxy-L-proline zwitterion in the intracellular. trans-4-Hydroxy-L-proline:NADP+ 5-oxidoreductase (EC 1.5.1.12, 1.5.1.2), encoded by A79E_3956.
- H(+) + H(+) + NADH(2-) + 1-pyrroline-3-hydroxy-5-carboxylate <-> NAD(+) + trans-4-hydroxy-L-proline zwitterion in the intracellular. trans-4-Hydroxy-L-proline:NAD+ 5-oxidoreductase (EC 1.5.1.12, 1.5.1.2), encoded by A79E_3956.
- H(+) + FADH2 + 1-pyrroline-3-hydroxy-5-carboxylate <-> trans-4-hydroxy-L-proline zwitterion + FAD in the intracellular. trans-4-Hydroxy-L-proline:(acceptor) oxidoreductase (EC 1.5.-.-, 1.5.1.12, 1.5.99.8), encoded by A79E_3956.
- H(+) + H(+) + NADH(2-) + (S)-1-pyrroline-5-carboxylate <-> L-proline + NAD(+) in the intracellular. L-Proline:NAD+ 5-oxidoreductase (EC 1.5.1.2, 1.5.99.8), encoded by A79E_3956 or A79E_3191.
- 2 H2O + NAD(+) + 1-pyrroline-3-hydroxy-5-carboxylate <-> H(+) + NADH(2-) + 4-hydroxy-L-glutamate(1-) in the intracellular. L-1-Pyrroline-3-hydroxy-5-carboxylate:NAD+ oxidoreductase (EC 1.5.1.-, 1.5.1.12), encoded by A79E_3191.
- 2 H2O + NADP(+) + 1-pyrroline-3-hydroxy-5-carboxylate <-> H(+) + 4-hydroxy-L-glutamate(1-) + NADPH in the intracellular. L-1-Pyrroline-3-hydroxy-5-carboxylate:NADP+ oxidoreductase (EC 1.5.1.12), encoded by A79E_3191.
- H2O + L-4-hydroxyglutamate semialdehyde + NAD(+) <-> 2 H(+) + NADH(2-) + 4-hydroxy-L-glutamate(1-) in the intracellular. L-erythro-4-Hydroxyglutamate:NAD+ oxidoreductase (EC 1.5.1.12, 1.5.99.8), encoded by A79E_3191.
- 2 H(+) + NADH(2-) + N-(3-carboxylatopropanoyl)-L-glutamate(3-) <-> N-succinyl-L-glutamic 5-semialdehyde(2-) + H2O + NAD(+) in the intracellular. N-succinyl-L-glutamate 5-semialdehyde:NAD+ oxidoreductase (EC 1.2.1.71), encoded by A79E_2964.
- H2O + L-glutamic 5-semialdehyde zwitterion + NAD(+) <-> 2 H(+) + NADH(2-) + L-glutamate in the intracellular. L-Glutamate 5-semialdehyde:NAD+ oxidoreductase (EC 1.5.1.12), encoded by A79E_3191.
- N(2)-succinyl-L-ornithinate(1-) + 2-oxoglutarate <-> N-succinyl-L-glutamic 5-semialdehyde(2-) + L-glutamate in the intracellular. N2-succinyl-L-ornithine:2-oxoglutarate 5-aminotransferase (EC 2.6.1.81), encoded by A79E_2745 or A79E_2966.
- succinate(2-) + L-glutamate <-> N-(3-carboxylatopropanoyl)-L-glutamate(3-) + H2O in the intracellular. N-succinyl-L-glutamate amidohydrolase (EC 3.5.1.96), encoded by A79E_2741 or A79E_2962.
- ATP + L-glutamate <-> L-gamma-glutamyl phosphate(2-) + ADP in the intracellular. ATP:L-glutamate 5-phosphotransferase (EC 2.7.2.11), encoded by A79E_4009.
- H(+) + L-gamma-glutamyl phosphate(2-) + NADPH <-> L-glutamic 5-semialdehyde zwitterion + NADP(+) + phosphate in the intracellular. L-glutamate-5-semialdehyde:NADP+ 5-oxidoreductase (phosphorylating) (EC 1.2.1.41), encoded by A79E_4010.
- H2O + 4-ammoniobutanal + NADP(+) <-> 2 H(+) + 4-aminobutanoate + NADPH in the intracellular. 4-Aminobutyraldehyde:NAD+ oxidoreductase (EC 1.2.1.3), encoded by A79E_1108.
- 4-(L-gamma-glutamylamino)butanoate + H2O <-> 4-aminobutanoate + L-glutamate in the intracellular. 4-(Glutamylamino)butanoate amidohydrolase (EC 3.5.1.94), encoded by A79E_3213.
- H2O + 4-ammoniobutanal + NAD(+) <-> 2 H(+) + NADH(2-) + 4-aminobutanoate in the intracellular. 4-aminobutanal:NAD+ 1-oxidoreductase (EC 1.2.1.-, 1.2.1.19, 1.2.1.3), encoded by A79E_2324 or A79E_1108.
- 2 H(+) + NADH(2-) + 4-acetamidobutanoate <-> 4-acetamidobutanal + H2O + NAD(+) in the intracellular. N4-Acetylaminobutanal:NAD+ oxidoreductase (EC 1.2.1.3), encoded by A79E_1108.
- H(+) + gamma-L-glutamylputrescinium(1+) + ADP + phosphate <-> putrescine + ATP + L-glutamate in the intracellular. glutamate putrescine ligase (EC 6.3.1.11), encoded by A79E_3212.
- putrescine + 2-oxoglutarate <-> 4-ammoniobutanal + L-glutamate in the intracellular. putrescine:2-oxoglutarate aminotransferase (EC 2.6.1.29, 2.6.1.82), encoded by A79E_0616.
- L-ornithinium(1+) + N-acetyl-L-glutamate(2-) <-> N(2)-acetyl-L-ornithine zwitterion + L-glutamate in the intracellular. N2-Acetyl-L-ornithine:L-glutamate N-acetyltransferase (EC 2.3.1.35), encoded by A79E_4942.
- H2O + N(2)-acetyl-L-ornithine zwitterion <-> L-ornithinium(1+) + acetate in the intracellular. N2-Acetyl-L-ornithine amidohydrolase (EC 3.5.1.14, 3.5.1.16), encoded by A79E_4942.
- H(+) + L-citrulline zwitterion + phosphate <-> L-ornithinium(1+) + carbamoyl phosphate(2-) in the intracellular. Carbamoyl-phosphate:L-ornithine carbamoyltransferase (EC 2.1.3.3), encoded by A79E_4538.
- H2O + N-acetyl-L-citrullinate <-> L-citrulline zwitterion + acetate in the intracellular. N-acetyl-L-citrulline amidohydrolase (EC 3.5.1.16, 3.5.1.-), encoded by A79E_4942.
- putrescine + acetate <-> N-acetylputrescinium + H2O in the intracellular. N-Acetylputrescine acetylhydrolase (EC 3.5.1.62), encoded by A79E_2653.
- H(+) + diphosphate(3-) + AMP + (N(omega)-L-arginino)succinate(1-) <-> L-citrulline zwitterion + ATP + L-aspartate(1-) in the intracellular. L-Citrulline:L-aspartate ligase (AMP-forming) (EC 6.3.4.5), encoded by A79E_0531.
- H(+) + AH2 + (S)-1-pyrroline-5-carboxylate <-> L-proline + an oxidized electron acceptor in the intracellular. L-proline:(acceptor) oxidoreductase (EC 1.5.99.8), encoded by A79E_3191 or A79E_3956.
- H(+) + creatinine + H2O <-> NH4(+) + N-methylhydantoin in the intracellular. Creatinine iminohydrolase (EC 3.5.4.1, 3.5.4.21), encoded by A79E_0360.
- ATP + N-acetyl-L-glutamate(2-) <-> N-acetyl-L-gamma-glutamyl phosphate(3-) + ADP in the intracellular. ATP:N-acetyl-L-glutamate 5-phosphotransferase (EC 2.7.2.8), encoded by A79E_4940.
- pyruvate + glyoxylate <-> D-4-hydroxy-2-oxoglutarate in the intracellular. D-4-Hydroxy-2-oxoglutarate glyoxylate-lyase (EC 4.1.1.3, 4.1.2.14, 4.1.3.16), encoded by A79E_0475 or A79E_0476 or A79E_0477 or A79E_1868.
- H(+) + CoA + N(2)-(3-carboxylatopropionyl)-L-arginine(1-) <-> L-argininium(1+) + succinyl-CoA(5-) in the intracellular. succinyl-CoA:L-arginine N2-succinyltransferase (EC 2.3.1.109), encoded by A79E_2744 or A79E_2965.
- L-argininium(1+) + fumarate(2-) <-> (N(omega)-L-arginino)succinate(1-) in the intracellular. 2-(Nomega-L-arginino)succinate arginine-lyase (fumarate-forming) (EC 4.3.2.1), encoded by A79E_4939.
- creatinine + H2O <-> creatine zwitterion in the intracellular. Creatinine amidohydrolase (EC 3.5.2.10), encoded by A79E_2211.